Glutamate metabolism in Chlamydomonas reinhardtii
Subsystem of iCre1355_auto (FarukEfe/McMasterU-iGEM-2025-Modelling), a genome-scale metabolic model of Chlamydomonas reinhardtii. It holds 26 reactions and 33 genes.

reaction | equation | compartment | EC | gene rule | PMID
glutathione-disulfide reductase | Oxidized glutathione + NADH + H+ → 2 Reduced glutathione + NAD+ | cytosol | 1.8.1.7 | Cre09.g396252.t1.1 or Cre06.g262100.t1.1 | -
glutathione-disulfide reductase (NADP) | Oxidized glutathione + NADPH + H+ → 2 Reduced glutathione + NADP+ | cytosol | - | Cre09.g396252.t1.1 or Cre06.g262100.t1.1 | -
glutathione-disulfide reductase (NADP), chloroplast | Oxidized glutathione + NADPH + H+ → 2 Reduced glutathione + NADP+ | chloroplast | 1.8.1.7 | Cre09.g396252.t1.1 or Cre06.g262100.t1.1 | -
glutathione-disulfide reductase (NADP), mitochondria | Oxidized glutathione + NADPH + H+ → 2 Reduced glutathione + NADP+ | mitochondria | - | Cre09.g396252.t1.1 or Cre06.g262100.t1.1 | -
glutathione-disulfide reductase, chloroplast | Oxidized glutathione + NADH + H+ → 2 Reduced glutathione + NAD+ | chloroplast | 1.8.1.7 | Cre09.g396252.t1.1 or Cre06.g262100.t1.1 | -
glutathione-disulfide reductase, mitochondria | Oxidized glutathione + NADH + H+ → 2 Reduced glutathione + NAD+ | mitochondria | 1.8.1.7 | Cre09.g396252.t1.1 or Cre06.g262100.t1.1 | -
aspartate aminotransferase, mitochondrial | 2-Oxoglutarate + L-Aspartate ⇌ L-Glutamate + Oxaloacetate | mitochondria | - | Cre02.g097900.t1.2 or Cre09.g387726.t1.1 or Cre06.g257950.t1.2 or Cre02.g147302.t1.1 | -
4-aminobutanoate:2-oxoglutarate aminotransferase | 4-Aminobutanoate + 2-Oxoglutarate ⇌ Succinic semialdehyde + L-Glutamate | mitochondria | - | Cre09.g413750.t1.1 | -
glutamate dehydrogenase, mitochondria | L-Glutamate + NAD+ + H2O → 2-Oxoglutarate + Ammonium + NADH + H+ | mitochondria | 1.4.1.2, 1.4.1.3, 1.4.1.4 | Cre05.g232150.t1.2 or Cre09.g388800.t1.2 | -
glutamate---ammonia ligase, mitochondria | ATP + L-Glutamate + Ammonium → ADP + Phosphate + L-Glutamine + H+ | mitochondria | 6.3.1.2 | - | -
arginine decarboxylase | L-Glutamate + H+ → 4-Aminobutanoate + CO2 | cytosol | - | Cre02.g105150.t1.1 | -
arginine decarboxylase, chloroplast | L-Glutamate + H+ → 4-Aminobutanoate + CO2 | chloroplast | 4.1.1.15 | Cre02.g105150.t1.1 | -
glutamate---ammonia ligase, cytosol | ATP + L-Glutamate + Ammonium → ADP + Phosphate + L-Glutamine + H+ | cytosol | - | Cre03.g146627.t1.1 or Cre02.g113200.t1.1 or Cre03.g207250.t1.2 | -
glutamine---tRNA ligase | ATP + L-Glutamine + tRNA(Gln) → AMP + Diphosphate + L-Glutaminyl-tRNA(Gln) + H+ | cytosol | - | Cre14.g614900.t1.2 or Cre14.g614900.t2.1 | -
glutamine-tRNA aminoacylhydrolase | L-Glutaminyl-tRNA(Gln) + H2O → L-Glutamine + tRNA(Gln) | cytosol | - | Cre17.g747297.t1.1 or Cre02.g076600.t1.2 | -
glutaminase | L-Glutamine + H2O → L-Glutamate + Ammonium | chloroplast | 1.4.1.13, 1.4.7.1, 3.5.1.2 | - | -
glutamate---cysteine ligase | ATP + L-Glutamate + L-Cysteine → ADP + Phosphate + gamma-L-Glutamyl-L-cysteine + H+ | chloroplast | 6.3.2.2 | Cre02.g077100.t1.2 | -
glutathione synthase | ATP + gamma-L-Glutamyl-L-cysteine + Glycine → ADP + Phosphate + Reduced glutathione + 2 H+ | chloroplast | 6.3.2.3 | Cre17.g708800.t1.1 | -
glutamate---ammonia ligase, chloroplast | ATP + L-Glutamate + Ammonium → ADP + Phosphate + L-Glutamine + H+ | chloroplast | 6.3.1.2 | Cre12.g530600.t1.1 or Cre12.g530650.t1.1 or Cre12.g530650.t2.1 | -
glutamate synthase (ferrodoxin dependent) | L-Glutamine + 2-Oxoglutarate + 2 Reduced ferredoxin → 2 L-Glutamate + 2 Oxidized ferredoxin + 2 H+ | chloroplast | 1.4.7.1 | Cre12.g514050.t1.2 and (Cre16.g658400.t1.2 or Cre17.g700950.t1.2 or Cre03.g183850.t1.2 or Cre06.g306350.t1.2 or Cre07.g334800.t1.2 or Cre07.g334800.t2.1) | -
glutamate dehydrogenase | L-Glutamate + NAD+ + H2O → 2-Oxoglutarate + Ammonium + NADH + H+ | chloroplast | 1.4.1.2, 1.4.1.3, 1.4.1.4 | - | -
glutamate synthase (NADH) | L-Glutamine + 2-Oxoglutarate + NADH + H+ → 2 L-Glutamate + NAD+ | chloroplast | 1.4.1.14 | Cre13.g592200.t1.2 | -
glutamate dehydrogenase [NAD(P)+] | L-Glutamate + NADP+ + H2O → 2-Oxoglutarate + Ammonium + NADPH + H+ | chloroplast | 1.4.1.13, 1.4.1.3, 1.4.1.4 | - | -
5-phosphoribosylamine:diphosphate phospho-alpha-D-ribosyltransferase, chloroplast | L-Glutamine + 5-Phospho-alpha-D-ribose 1-diphosphate + H2O → 5-Phospho-beta-D-ribosylamine + Diphosphate + L-Glutamate + 2 H+ | chloroplast | 2.4.2.14 | Cre05.g234638.t1.1 | -
glutamate---tRNA ligase | ATP + L-Glutamate + tRNA(Glu) → AMP + Diphosphate + L-Glutamyl-tRNA(Glu) + H+ | cytosol | - | Cre07.g313700.t1.1 or Cre11.g467547.t1.1 | -
glutamate-tRNA aminoacylhydrolase | L-Glutamyl-tRNA(Glu) + H2O → L-Glutamate + tRNA(Glu) | cytosol | - | Cre17.g747297.t1.1 or Cre02.g076600.t1.2 | -

Genes: Cre02.g097900.t1.2, Cre09.g387726.t1.1, Cre06.g257950.t1.2, Cre02.g147302.t1.1, Cre09.g413750.t1.1, Cre02.g105150.t1.1, Cre03.g146627.t1.1, Cre02.g113200.t1.1, Cre03.g207250.t1.2, Cre09.g396252.t1.1, Cre06.g262100.t1.1, Cre14.g614900.t1.2, Cre14.g614900.t2.1, Cre12.g514050.t1.2, Cre16.g658400.t1.2, Cre17.g700950.t1.2, Cre03.g183850.t1.2, Cre06.g306350.t1.2, Cre07.g334800.t1.2, Cre07.g334800.t2.1, Cre07.g313700.t1.1, Cre11.g467547.t1.1, Cre05.g234638.t1.1, Cre17.g747297.t1.1, Cre02.g076600.t1.2, Cre05.g232150.t1.2, Cre09.g388800.t1.2, Cre02.g077100.t1.2, Cre17.g708800.t1.1, Cre12.g530600.t1.1, Cre12.g530650.t1.1, Cre12.g530650.t2.1, Cre13.g592200.t1.2